GCA_001729785.1 (dienerlab/2026_strain_course): L-threonine degradation III (to methylglyoxal)
Organism: an organism or community that the file does not name
11 reactions and 5 genes.

reaction | equation | compartment | EC | gene rule | PMID
rxn01068_c0: L-Threonine:NAD+ oxidoreductase | NAD + L-Threonine → H+ + NADH + L-2-Amino-acetoacetate | cytosol | 1.1.1.103 | CP017183_1_144 or CP017183_1_4234 | -
rxn02666_c0: L-2-amino-3-oxobutanoate decarboxylation (spontaneous) | H+ + L-2-Amino-acetoacetate → CO2 + Aminoacetone | cytosol | - | - | -
rxn01833_c0: Aminoacetone:oxygen oxidoreductase(deaminating)(flavin-containing) | H2O + O2 + Aminoacetone → H2O2 + NH3 + 2-Oxopropanal | cytosol | 1.4.3.21, 1.4.3.4 | CP017183_1_2026 or CP017183_1_2048 or CP017183_1_2971 | -
rxn01715_c0: Tyramine:oxygen oxidoreductase(deaminating)(flavin-containing) | H2O + O2 + Tyramine → H2O2 + NH3 + 4-Hydroxyphenylacetaldehyde | cytosol | 1.4.3.21, 1.4.3.4 | CP017183_1_2026 or CP017183_1_2048 or CP017183_1_2971 | -
rxn01903_c0: Phenethylamine:oxygen oxidoreductase (deaminating) | H2O + O2 + Phenethylamine → H2O2 + NH3 + alpha-Tolualdehyde | cytosol | 1.4.3.21, 1.4.3.4 | CP017183_1_2026 or CP017183_1_2048 or CP017183_1_2971 | -
rxn02250_c0: primary-amine oxidase | H2O + O2 + 1,3-Propanediamine → H2O2 + NH3 + 3-Aminopropanal | cytosol | 1.4.3.21, 1.4.3.4 | CP017183_1_2026 | -
rxn02828_c0: primary-amine oxidase | O2 + N-Methylputrescine → H2O2 + NH3 + 1-Methylpyrrolinium | cytosol | 1.4.3.21, 1.4.3.4 | CP017183_1_2026 | -
rxn02993_c0: 4-(2-Aminoethyl)-1,2-benzenediol:oxygen oxidoreductase(deaminating)(flavin-containing) | H2O + O2 + Dopamine → H2O2 + NH3 + Protocatechuatealdehyde | cytosol | 1.4.3.21, 1.4.3.4 | CP017183_1_2026 or CP017183_1_2048 or CP017183_1_2971 | -
rxn03639_c0: rxn03639 | H2O + O2 + N-Methylputrescine → H2O2 + NH3 + 4-Methylaminobutanal | cytosol | 1.4.3.21, 1.4.3.4 | CP017183_1_2026 | -
rxn04140_c0: methylamine:oxygen oxidoreductase (deaminating) (copper-containing) | H2O + O2 + Methanamine → H2O2 + NH3 + Formaldehyde | cytosol | 1.4.3.21, 1.4.3.4 | CP017183_1_2026 | -
rxn04571_c0: primary-amine oxidase | H2O + O2 + Cadaverine → H2O2 + NH3 + 5-Aminopentanal | cytosol | 1.4.3.21, 1.4.3.4 | CP017183_1_2026 | -